Pathway: Biosynthesis of secondary metabolites - Leuconostoc mesenteroides subsp. mesenteroides ATCC 8293 (part 1 of 2)
KEGG pathway lme01110
Organism: Leuconostoc mesenteroides subsp. mesenteroides ATCC 8293 (Prokaryotes > Bacteria > Bacilli > Leuconostoc)
Genes are placed on KEGG's reference pathway by orthology. The organism may not use every step.
Class: Pathway map

[Valine/isoleucine biosynthesis, pyruvate => valine / 2-oxobutanoate => isoleucine (module M00019, complete in this genome)]
1. Pyruvate <=> (S)-2-Acetolactate. (S)-2-Acetolactate + CO2 <=> 2 Pyruvate (R00226, EC 2.2.1.6). Catalysed by acetolactate synthase I/II/III large subunit: LEUM_0522, LEUM_1959; acetolactate synthase I/III small subunit: LEUM_1958.
2. (S)-2-Acetolactate <=> 3-Hydroxy-3-methyl-2-oxobutanoic acid (R05071, EC 1.1.1.86). Catalysed by ketol-acid reductoisomerase: LEUM_1957.
3. 3-Hydroxy-3-methyl-2-oxobutanoic acid <=> (R)-2,3-Dihydroxy-3-methylbutanoate. (R)-2,3-Dihydroxy-3-methylbutanoate + NADP+ <=> 3-Hydroxy-3-methyl-2-oxobutanoic acid + NADPH + H+ (R04440, EC 1.1.1.86). Catalysed by ketol-acid reductoisomerase: LEUM_1957.
* Alternative to steps 2-3: (S)-2-Acetolactate => (R)-2,3-Dihydroxy-3-methylbutanoate. (R)-2,3-Dihydroxy-3-methylbutanoate + NADP+ <=> (S)-2-Acetolactate + NADPH + H+ (R04439, EC 1.1.1.86). Catalysed by ketol-acid reductoisomerase: LEUM_1957.
4. (R)-2,3-Dihydroxy-3-methylbutanoate <=> 3-Methyl-2-oxobutanoic acid. (R)-2,3-Dihydroxy-3-methylbutanoate <=> 3-Methyl-2-oxobutanoic acid + H2O (R04441, EC 4.2.1.9). Catalysed by dihydroxy-acid dehydratase: LEUM_2040.
5. 3-Methyl-2-oxobutanoic acid <=> L-Valine. L-Valine + 2-Oxoglutarate <=> 3-Methyl-2-oxobutanoic acid + L-Glutamate (R01214, EC 2.6.1.42). Catalysed by branched-chain amino acid aminotransferase: LEUM_1319.
6. New starting compound: 2-Oxobutanoate <=> (S)-2-Aceto-2-hydroxybutanoate. Pyruvate + 2-Oxobutanoate <=> (S)-2-Aceto-2-hydroxybutanoate + CO2 (R08648, EC 2.2.1.6). Catalysed by acetolactate synthase I/II/III large subunit: LEUM_0522, LEUM_1959; acetolactate synthase I/III small subunit: LEUM_1958.
7. (S)-2-Aceto-2-hydroxybutanoate <=> (R)-3-Hydroxy-3-methyl-2-oxopentanoate (R05069, EC 1.1.1.86). Catalysed by ketol-acid reductoisomerase: LEUM_1957.
8. (R)-3-Hydroxy-3-methyl-2-oxopentanoate <=> (R)-2,3-Dihydroxy-3-methylpentanoate. (R)-2,3-Dihydroxy-3-methylpentanoate + NADP+ <=> (R)-3-Hydroxy-3-methyl-2-oxopentanoate + NADPH + H+ (R05068, EC 1.1.1.86). Catalysed by ketol-acid reductoisomerase: LEUM_1957.
9. (R)-2,3-Dihydroxy-3-methylpentanoate <=> (S)-3-Methyl-2-oxopentanoic acid. (R)-2,3-Dihydroxy-3-methylpentanoate <=> (S)-3-Methyl-2-oxopentanoic acid + H2O (R05070, EC 4.2.1.9). Catalysed by dihydroxy-acid dehydratase: LEUM_2040.
10. (S)-3-Methyl-2-oxopentanoic acid <=> L-Isoleucine. L-Isoleucine + 2-Oxoglutarate <=> (S)-3-Methyl-2-oxopentanoic acid + L-Glutamate (R02199, EC 2.6.1.42). Catalysed by branched-chain amino acid aminotransferase: LEUM_1319.

[Menaquinone biosynthesis, chorismate (+ polyprenyl-PP) => menaquinol (module M00116, complete in this genome)]
1. Chorismate <=> Isochorismate (R01717, EC 5.4.4.2). Catalysed by menaquinone-specific isochorismate synthase: LEUM_0751.
2. Isochorismate <=> 2-Succinyl-5-enolpyruvyl-6-hydroxy-3-cyclohexene-1-carboxylate. Isochorismate + 2-Oxoglutarate <=> 2-Succinyl-5-enolpyruvyl-6-hydroxy-3-cyclohexene-1-carboxylate + CO2 (R08165, EC 2.2.1.9). Catalysed by 2-succinyl-5-enolpyruvyl-6-hydroxy-3-cyclohexene-1-carboxylate synthase: LEUM_0752.
3. 2-Succinyl-5-enolpyruvyl-6-hydroxy-3-cyclohexene-1-carboxylate <=> (1R,6R)-6-Hydroxy-2-succinylcyclohexa-2,4-diene-1-carboxylate. 2-Succinyl-5-enolpyruvyl-6-hydroxy-3-cyclohexene-1-carboxylate <=> (1R,6R)-6-Hydroxy-2-succinylcyclohexa-2,4-diene-1-carboxylate + Pyruvate (R08166, EC 4.2.99.20). Catalysed by 2-succinyl-6-hydroxy-2,4-cyclohexadiene-1-carboxylate synthase: LEUM_0753.
4. (1R,6R)-6-Hydroxy-2-succinylcyclohexa-2,4-diene-1-carboxylate <=> 2-Succinylbenzoate. 2-Succinylbenzoate + H2O <=> (1R,6R)-6-Hydroxy-2-succinylcyclohexa-2,4-diene-1-carboxylate (R04031, EC 4.2.1.113). Catalysed by o-succinylbenzoate synthase: LEUM_0754.
5. 2-Succinylbenzoate <=> 2-Succinylbenzoyl-CoA. ATP + 2-Succinylbenzoate + CoA <=> AMP + Diphosphate + 2-Succinylbenzoyl-CoA (R04030, EC 6.2.1.26). Catalysed by o-succinylbenzoate---CoA ligase: LEUM_2021.
6. 2-Succinylbenzoyl-CoA <=> 1,4-Dihydroxy-2-naphthoyl-CoA. 2-Succinylbenzoyl-CoA <=> 1,4-Dihydroxy-2-naphthoyl-CoA + H2O (R07263, EC 4.1.3.36). Catalysed by naphthoate synthase: LEUM_0016.
7. 1,4-Dihydroxy-2-naphthoyl-CoA <=> 1,4-Dihydroxy-2-naphthoate. 1,4-Dihydroxy-2-naphthoyl-CoA + H2O <=> 1,4-Dihydroxy-2-naphthoate + CoA (R07262, EC 3.1.2.28). Catalysed by 1,4-dihydroxy-2-naphthoyl-CoA hydrolase: LEUM_0015.
8. 1,4-Dihydroxy-2-naphthoate + all-trans-Polyprenyl diphosphate <=> Demethylmenaquinol. all-trans-Polyprenyl diphosphate + 1,4-Dihydroxy-2-naphthoate <=> Demethylmenaquinol + Diphosphate + CO2 (R10757, EC 2.5.1.74). Catalysed by 1,4-dihydroxy-2-naphthoate polyprenyltransferase: LEUM_1757.
9. Demethylmenaquinol <=> Menaquinol. Demethylmenaquinol + S-Adenosyl-L-methionine <=> Menaquinol + S-Adenosyl-L-homocysteine (R09736, EC 2.1.1.163). Catalysed by demethylmenaquinone methyltransferase / 2-methoxy-6-polyprenyl-1,4-benzoquinol methylase: LEUM_2020.

[Tryptophan biosynthesis, chorismate => tryptophan (module M00023, complete in this genome)]
1. Chorismate <=> Anthranilate. Chorismate + Ammonia <=> Anthranilate + Pyruvate + H2O (R00985, EC 4.1.3.27). Catalysed by anthranilate synthase component I: LEUM_1171; anthranilate synthase component II: LEUM_1170. Alternatively: Chorismate + L-Glutamine <=> Anthranilate + Pyruvate + L-Glutamate (R00986, EC 4.1.3.27). Catalysed by anthranilate synthase component I: LEUM_1171; anthranilate synthase component II: LEUM_1170.
2. Anthranilate <=> N-(5-Phospho-D-ribosyl)anthranilate. N-(5-Phospho-D-ribosyl)anthranilate + Diphosphate <=> Anthranilate + 5-Phospho-alpha-D-ribose 1-diphosphate (R01073, EC 2.4.2.18). Catalysed by anthranilate phosphoribosyltransferase: LEUM_1175.
3. N-(5-Phospho-D-ribosyl)anthranilate <=> 1-(2-Carboxyphenylamino)-1-deoxy-D-ribulose 5-phosphate (R03509, EC 5.3.1.24). Catalysed by phosphoribosylanthranilate isomerase: LEUM_1173.
4. 1-(2-Carboxyphenylamino)-1-deoxy-D-ribulose 5-phosphate <=> Indoleglycerol phosphate. 1-(2-Carboxyphenylamino)-1-deoxy-D-ribulose 5-phosphate <=> Indoleglycerol phosphate + CO2 + H2O (R03508, EC 4.1.1.48). Catalysed by indole-3-glycerol phosphate synthase: LEUM_1174.
5. Indoleglycerol phosphate <=> L-Tryptophan. L-Serine + Indoleglycerol phosphate <=> L-Tryptophan + D-Glyceraldehyde 3-phosphate + H2O (R02722, EC 4.2.1.20). Catalysed by tryptophan synthase alpha chain: LEUM_1172; tryptophan synthase beta chain: LEUM_1176.

[Threonine biosynthesis, aspartate => homoserine => threonine (module M00018, complete in this genome)]
1. L-Aspartate <=> 4-Phospho-L-aspartate. ATP + L-Aspartate <=> ADP + 4-Phospho-L-aspartate (R00480, EC 2.7.2.4). Catalysed by aspartate kinase: LEUM_0784.
2. 4-Phospho-L-aspartate <=> L-Aspartate 4-semialdehyde. L-Aspartate 4-semialdehyde + Orthophosphate + NADP+ <=> 4-Phospho-L-aspartate + NADPH + H+ (R02291, EC 1.2.1.11). Catalysed by aspartate-semialdehyde dehydrogenase: LEUM_1940.
3. L-Aspartate 4-semialdehyde <=> L-Homoserine. L-Homoserine + NAD+ <=> L-Aspartate 4-semialdehyde + NADH + H+ (R01773, EC 1.1.1.3). Catalysed by homoserine dehydrogenase: LEUM_0786. Alternatively: L-Homoserine + NADP+ <=> L-Aspartate 4-semialdehyde + NADPH + H+ (R01775, EC 1.1.1.3). Catalysed by homoserine dehydrogenase: LEUM_0786.
4. L-Homoserine <=> O-Phospho-L-homoserine. ATP + L-Homoserine <=> ADP + O-Phospho-L-homoserine (R01771, EC 2.7.1.39). Catalysed by homoserine kinase: LEUM_0785.
5. O-Phospho-L-homoserine <=> L-Threonine. O-Phospho-L-homoserine + H2O <=> L-Threonine + Orthophosphate (R01466, EC 4.2.3.1). Catalysed by threonine synthase: LEUM_0787.

[Lycopene biosynthesis, geranylgeranyl-PP => lycopene (module M00097, complete in this genome)]
1. Geranylgeranyl diphosphate <=> Prephytoene diphosphate. 2 Geranylgeranyl diphosphate <=> Diphosphate + Prephytoene diphosphate (R02065, EC 2.5.1.32). Catalysed by 15-cis-phytoene synthase: LEUM_1047.
2. Prephytoene diphosphate <=> 15-cis-Phytoene. Prephytoene diphosphate <=> Diphosphate + 15-cis-Phytoene (R04218, EC 2.5.1.32). Catalysed by 15-cis-phytoene synthase: LEUM_1047.
3. 15-cis-Phytoene <=> 15,9'-dicis-Phytofluene. Reaction R09653. No gene is listed for this step.
4. 15,9'-dicis-Phytofluene <=> 9,15,9'-tricis-zeta-Carotene. Reaction R09654. No gene is listed for this step.
5. 9,15,9'-tricis-zeta-Carotene <=> 9,9'-dicis-zeta-Carotene. Reaction R09655. No gene is listed for this step.
6. 9,9'-dicis-zeta-Carotene <=> 7,9,9'-tricis-Neurosporene. Reaction R09656. No gene is listed for this step.
7. 7,9,9'-tricis-Neurosporene <=> 7,9,7',9'-tetracis-Lycopene. Reaction R09658. No gene is listed for this step.
8. 7,9,7',9'-tetracis-Lycopene <=> Lycopene. Reaction R07512. No gene is listed for this step.
9. From the product of step 2: 15-cis-Phytoene <=> all-trans-Phytofluene. 15-cis-Phytoene + Acceptor <=> all-trans-Phytofluene + Reduced acceptor (R09692, EC 1.3.99.28, 1.3.99.29, 1.3.99.31). Catalysed by phytoene desaturase: LEUM_1046.
10. all-trans-Phytofluene <=> all-trans-zeta-Carotene. all-trans-Phytofluene + Acceptor <=> all-trans-zeta-Carotene + Reduced acceptor (R04787, EC 1.3.99.28, 1.3.99.29, 1.3.99.31). Catalysed by phytoene desaturase: LEUM_1046.
11. all-trans-zeta-Carotene <=> all-trans-Neurosporene. all-trans-zeta-Carotene + Reduced acceptor + Oxygen <=> all-trans-Neurosporene + 2 H2O + Acceptor (R04798, EC 1.3.99.26, 1.3.99.28, 1.3.99.31). Catalysed by phytoene desaturase: LEUM_1046.
12. all-trans-Neurosporene <=> Lycopene. all-trans-Neurosporene + Reduced acceptor + Oxygen <=> Lycopene + Acceptor + 2 H2O (R04800, EC 1.3.99.26, 1.3.99.31). Catalysed by phytoene desaturase: LEUM_1046.

[Leucine biosynthesis, 2-oxoisovalerate => 2-oxoisocaproate (module M00432, complete in this genome)]
1. 3-Methyl-2-oxobutanoic acid + Acetyl-CoA <=> alpha-Isopropylmalate. alpha-Isopropylmalate + CoA <=> Acetyl-CoA + 3-Methyl-2-oxobutanoic acid + H2O (R01213, EC 2.3.3.13). Catalysed by 2-isopropylmalate synthase: LEUM_2032.
2. alpha-Isopropylmalate <=> (2R,3S)-3-Isopropylmalate. alpha-Isopropylmalate <=> 2-Isopropylmaleate + H2O (R03968, EC 4.2.1.33). Catalysed by 3-isopropylmalate/(R)-2-methylmalate dehydratase large subunit: LEUM_2030; 3-isopropylmalate/(R)-2-methylmalate dehydratase small subunit: LEUM_2029. Then: (2R,3S)-3-Isopropylmalate <=> 2-Isopropylmaleate + H2O (R04001, EC 4.2.1.33). Catalysed by 3-isopropylmalate/(R)-2-methylmalate dehydratase large subunit: LEUM_2030; 3-isopropylmalate/(R)-2-methylmalate dehydratase small subunit: LEUM_2029.
3. (2R,3S)-3-Isopropylmalate => 4-Methyl-2-oxopentanoate. (2R,3S)-3-Isopropylmalate + NAD+ <=> (2S)-2-Isopropyl-3-oxosuccinate + NADH + H+ (R04426, EC 1.1.1.85). Catalysed by 3-isopropylmalate dehydrogenase: LEUM_2031. Then: 4-Methyl-2-oxopentanoate + CO2 <=> (2S)-2-Isopropyl-3-oxosuccinate (R01652). Non-enzymatic.

[dTDP-L-Rha biosynthesis, Glc-1P => dTDP-L-Rha (module M00793, complete in this genome)]
1. D-Glucose 1-phosphate <=> dTDP-glucose. dTTP + D-Glucose 1-phosphate <=> Diphosphate + dTDP-glucose (R02328, EC 2.7.7.24). Catalysed by glucose-1-phosphate thymidylyltransferase: LEUM_1423.
2. dTDP-glucose <=> dTDP-4-oxo-6-deoxy-D-glucose. dTDP-glucose <=> dTDP-4-oxo-6-deoxy-D-glucose + H2O (R06513, EC 4.2.1.46). Catalysed by dTDP-glucose 4,6-dehydratase: LEUM_1421.
3. dTDP-4-oxo-6-deoxy-D-glucose <=> dTDP-4-dehydro-beta-L-rhamnose (R06514, EC 5.1.3.13). Catalysed by dTDP-4-dehydrorhamnose 3,5-epimerase: LEUM_1422.
4. dTDP-4-dehydro-beta-L-rhamnose <=> dTDP-L-rhamnose. dTDP-L-rhamnose + NADP+ <=> dTDP-4-dehydro-beta-L-rhamnose + NADPH + H+ (R02777, EC 1.1.1.133). Catalysed by dTDP-4-dehydrorhamnose reductase: LEUM_1420.

[C10-C20 isoprenoid biosynthesis, bacteria (module M00364, complete in this genome)]
1. Dimethylallyl diphosphate + Isopentenyl diphosphate <=> Geranyl diphosphate. Dimethylallyl diphosphate + Isopentenyl diphosphate <=> Diphosphate + Geranyl diphosphate (R01658, EC 2.5.1.1). Catalysed by geranylgeranyl diphosphate synthase, type II: LEUM_1602.
2. Geranyl diphosphate + Isopentenyl diphosphate <=> trans,trans-Farnesyl diphosphate. Geranyl diphosphate + Isopentenyl diphosphate <=> Diphosphate + trans,trans-Farnesyl diphosphate (R02003, EC 2.5.1.10). Catalysed by geranylgeranyl diphosphate synthase, type II: LEUM_1602.
3. trans,trans-Farnesyl diphosphate + Isopentenyl diphosphate <=> Geranylgeranyl diphosphate. trans,trans-Farnesyl diphosphate + Isopentenyl diphosphate <=> Diphosphate + Geranylgeranyl diphosphate (R02061, EC 2.5.1.29). Catalysed by geranylgeranyl diphosphate synthase, type II: LEUM_1602.

[Cysteine biosynthesis, serine => cysteine (module M00021, complete in this genome)]
1. L-Serine <=> O-Acetyl-L-serine. L-Serine + Acetyl-CoA <=> O-Acetyl-L-serine + CoA (R00586, EC 2.3.1.30). Catalysed by serine O-acetyltransferase: LEUM_0840, LEUM_1289.
2. O-Acetyl-L-serine + Hydrogen sulfide <=> L-Cysteine. O-Acetyl-L-serine + Hydrogen sulfide <=> L-Cysteine + Acetate (R00897, EC 2.5.1.47). Catalysed by cysteine synthase: LEUM_1287.

[Histidine biosynthesis, PRPP => histidine (module M00026, partly present)]
1. 5-Phospho-alpha-D-ribose 1-diphosphate <=> 1-(5-Phospho-D-ribosyl)-ATP. 1-(5-Phospho-D-ribosyl)-ATP + Diphosphate <=> ATP + 5-Phospho-alpha-D-ribose 1-diphosphate (R01071, EC 2.4.2.17). Catalysed by ATP phosphoribosyltransferase: LEUM_1555.
2. 1-(5-Phospho-D-ribosyl)-ATP <=> Phosphoribosyl-AMP. 1-(5-Phospho-D-ribosyl)-ATP + H2O <=> Phosphoribosyl-AMP + Diphosphate (R04035, EC 3.6.1.31). Catalysed by phosphoribosyl-ATP pyrophosphohydrolase: LEUM_1548.
3. Phosphoribosyl-AMP <=> 5-(5-Phospho-D-ribosylaminoformimino)-1-(5-phosphoribosyl)-imidazole-4-carboxamide. Reaction R04037. No gene is listed for this step.
4. 5-(5-Phospho-D-ribosylaminoformimino)-1-(5-phosphoribosyl)-imidazole-4-carboxamide <=> N-(5'-Phospho-D-1'-ribulosylformimino)-5-amino-1-(5''-phospho-D-ribosyl)-4-imidazolecarboxamide (R04640, EC 5.3.1.16). Catalysed by phosphoribosylformimino-5-aminoimidazole carboxamide ribotide isomerase: LEUM_1551.
5. N-(5'-Phospho-D-1'-ribulosylformimino)-5-amino-1-(5''-phospho-D-ribosyl)-4-imidazolecarboxamide <=> D-erythro-1-(Imidazol-4-yl)glycerol 3-phosphate. N-(5'-Phospho-D-1'-ribulosylformimino)-5-amino-1-(5''-phospho-D-ribosyl)-4-imidazolecarboxamide + L-Glutamine <=> D-erythro-1-(Imidazol-4-yl)glycerol 3-phosphate + 1-(5'-Phosphoribosyl)-5-amino-4-imidazolecarboxamide + L-Glutamate (R04558, EC 4.3.2.10). Catalysed by imidazole glycerol-phosphate synthase subunit HisF: LEUM_1550; imidazole glycerol-phosphate synthase subunit HisH: LEUM_1552.
6. D-erythro-1-(Imidazol-4-yl)glycerol 3-phosphate <=> 3-(Imidazol-4-yl)-2-oxopropyl phosphate. D-erythro-1-(Imidazol-4-yl)glycerol 3-phosphate <=> 3-(Imidazol-4-yl)-2-oxopropyl phosphate + H2O (R03457, EC 4.2.1.19). Catalysed by imidazoleglycerol-phosphate dehydratase: LEUM_1553.
7. 3-(Imidazol-4-yl)-2-oxopropyl phosphate <=> L-Histidinol phosphate. L-Histidinol phosphate + 2-Oxoglutarate <=> 3-(Imidazol-4-yl)-2-oxopropyl phosphate + L-Glutamate (R03243, EC 2.6.1.9). Catalysed by histidinol-phosphate aminotransferase: LEUM_1547.
8. L-Histidinol phosphate <=> L-Histidinol. L-Histidinol phosphate + H2O <=> L-Histidinol + Orthophosphate (R03013, EC 3.1.3.15). Catalysed by histidinol-phosphatase (PHP family): LEUM_1558.
9. L-Histidinol <=> L-Histidinal. L-Histidinol + NAD+ <=> L-Histidinal + NADH + H+ (R03012, EC 1.1.1.23). Catalysed by histidinol dehydrogenase: LEUM_1554.
10. L-Histidinal <=> L-Histidine. L-Histidinal + H2O + NAD+ <=> L-Histidine + NADH + H+ (R01163, EC 1.1.1.23). Catalysed by histidinol dehydrogenase: LEUM_1554.

[Riboflavin biosynthesis, plants and bacteria, GTP => riboflavin/FMN/FAD (module M00125, partly present)]
1. GTP <=> 2,5-Diamino-6-(5-phospho-D-ribosylamino)pyrimidin-4(3H)-one. GTP + 4 H2O <=> Formate + 2,5-Diamino-6-(5-phospho-D-ribosylamino)pyrimidin-4(3H)-one + 2 Orthophosphate (R00425, EC 3.5.4.25). Catalysed by 3,4-dihydroxy 2-butanone 4-phosphate synthase / GTP cyclohydrolase II: LEUM_0824.
2. 2,5-Diamino-6-(5-phospho-D-ribosylamino)pyrimidin-4(3H)-one <=> 5-Amino-6-(5'-phosphoribosylamino)uracil. 2,5-Diamino-6-(5-phospho-D-ribosylamino)pyrimidin-4(3H)-one + H2O <=> 5-Amino-6-(5'-phosphoribosylamino)uracil + Ammonia (R03459, EC 3.5.4.26). Catalysed by diaminohydroxyphosphoribosylaminopyrimidine deaminase / 5-amino-6-(5-phosphoribosylamino)uracil reductase: LEUM_0822.
3. 5-Amino-6-(5'-phosphoribosylamino)uracil <=> 5-Amino-6-(5'-phospho-D-ribitylamino)uracil. 5-Amino-6-(5'-phospho-D-ribitylamino)uracil + NADP+ <=> 5-Amino-6-(5'-phosphoribosylamino)uracil + NADPH + H+ (R03458, EC 1.1.1.193). Catalysed by diaminohydroxyphosphoribosylaminopyrimidine deaminase / 5-amino-6-(5-phosphoribosylamino)uracil reductase: LEUM_0822.
4. 5-Amino-6-(5'-phospho-D-ribitylamino)uracil <=> 5-Amino-6-(1-D-ribitylamino)uracil. Reaction R07280. No gene is listed for this step.
5. New starting compound: D-Ribulose 5-phosphate <=> L-3,4-Dihydroxybutan-2-one 4-phosphate. D-Ribulose 5-phosphate <=> L-3,4-Dihydroxybutan-2-one 4-phosphate + Formate (R07281, EC 4.1.99.12). Catalysed by 3,4-dihydroxy 2-butanone 4-phosphate synthase / GTP cyclohydrolase II: LEUM_0824.
6. 5-Amino-6-(1-D-ribitylamino)uracil + L-3,4-Dihydroxybutan-2-one 4-phosphate <=> 6,7-Dimethyl-8-(D-ribityl)lumazine. 5-Amino-6-(1-D-ribitylamino)uracil + L-3,4-Dihydroxybutan-2-one 4-phosphate <=> 6,7-Dimethyl-8-(D-ribityl)lumazine + 2 H2O + Orthophosphate (R04457, EC 2.5.1.78). Catalysed by 6,7-dimethyl-8-ribityllumazine synthase: LEUM_0825.
7. 6,7-Dimethyl-8-(D-ribityl)lumazine <=> Riboflavin. 2 6,7-Dimethyl-8-(D-ribityl)lumazine <=> Riboflavin + 5-Amino-6-(1-D-ribitylamino)uracil (R00066, EC 2.5.1.9). Catalysed by riboflavin synthase: LEUM_0823.
8. Riboflavin <=> FMN. ATP + Riboflavin <=> ADP + FMN (R00549, EC 2.7.1.26). Catalysed by riboflavin kinase / FMN adenylyltransferase: LEUM_1350.
9. FMN <=> FAD. ATP + FMN <=> Diphosphate + FAD (R00161, EC 2.7.7.2). Catalysed by riboflavin kinase / FMN adenylyltransferase: LEUM_1350.

[Lysine biosynthesis, DAP aminotransferase pathway, aspartate => lysine (module M00527, partly present)]
1. L-Aspartate <=> 4-Phospho-L-aspartate. Reaction R00480 (LEUM_0784), as in step 1 of module M00018.
2. 4-Phospho-L-aspartate <=> L-Aspartate 4-semialdehyde. Reaction R02291 (LEUM_1940), as in step 2 of module M00018.
3. L-Aspartate 4-semialdehyde <=> (2S,4S)-4-Hydroxy-2,3,4,5-tetrahydrodipicolinate. L-Aspartate 4-semialdehyde + Pyruvate <=> (2S,4S)-4-Hydroxy-2,3,4,5-tetrahydrodipicolinate + H2O (R10147, EC 4.3.3.7). Catalysed by 4-hydroxy-tetrahydrodipicolinate synthase: LEUM_0670.
4. (2S,4S)-4-Hydroxy-2,3,4,5-tetrahydrodipicolinate <=> 2,3,4,5-Tetrahydrodipicolinate. 2,3,4,5-Tetrahydrodipicolinate + NAD+ + H2O <=> (2S,4S)-4-Hydroxy-2,3,4,5-tetrahydrodipicolinate + NADH + H+ (R04198, EC 1.17.1.8). Catalysed by 4-hydroxy-tetrahydrodipicolinate reductase: LEUM_0671. Alternatively: 2,3,4,5-Tetrahydrodipicolinate + NADP+ + H2O <=> (2S,4S)-4-Hydroxy-2,3,4,5-tetrahydrodipicolinate + NADPH + H+ (R04199, EC 1.17.1.8). Catalysed by 4-hydroxy-tetrahydrodipicolinate reductase: LEUM_0671.
5. 2,3,4,5-Tetrahydrodipicolinate <=> LL-2,6-Diaminoheptanedioate. Reaction R07613. No gene is listed for this step.
6. LL-2,6-Diaminoheptanedioate <=> meso-2,6-Diaminoheptanedioate. Reaction R02735. No gene is listed for this step.
7. meso-2,6-Diaminoheptanedioate <=> L-Lysine. meso-2,6-Diaminoheptanedioate <=> L-Lysine + CO2 (R00451, EC 4.1.1.20). Catalysed by diaminopimelate decarboxylase: LEUM_0667.

[Shikimate pathway, phosphoenolpyruvate + erythrose-4P => chorismate (module M00022, partly present)]
1. Phosphoenolpyruvate + D-Erythrose 4-phosphate <=> 2-Dehydro-3-deoxy-D-arabino-heptonate 7-phosphate. Phosphoenolpyruvate + D-Erythrose 4-phosphate + H2O <=> 2-Dehydro-3-deoxy-D-arabino-heptonate 7-phosphate + Orthophosphate (R01826, EC 2.5.1.54). Catalysed by 3-deoxy-7-phosphoheptulonate synthase: LEUM_1167.
2. 2-Dehydro-3-deoxy-D-arabino-heptonate 7-phosphate <=> 3-Dehydroquinate. 2-Dehydro-3-deoxy-D-arabino-heptonate 7-phosphate <=> 3-Dehydroquinate + Orthophosphate (R03083, EC 4.2.3.4). Catalysed by 3-dehydroquinate synthase: LEUM_1166.
3. 3-Dehydroquinate <=> 3-Dehydroshikimate. 3-Dehydroquinate <=> 3-Dehydroshikimate + H2O (R03084, EC 4.2.1.10). Catalysed by 3-dehydroquinate dehydratase I: LEUM_1160.
4. 3-Dehydroshikimate <=> Shikimate. Reaction R02413. No gene is listed for this step.
5. Shikimate <=> Shikimate 3-phosphate. ATP + Shikimate <=> ADP + Shikimate 3-phosphate (R02412, EC 2.7.1.71). Catalysed by shikimate kinase: LEUM_1162.
6. Shikimate 3-phosphate <=> 5-O-(1-Carboxyvinyl)-3-phosphoshikimate. Phosphoenolpyruvate + Shikimate 3-phosphate <=> Orthophosphate + 5-O-(1-Carboxyvinyl)-3-phosphoshikimate (R03460, EC 2.5.1.19). Catalysed by 3-phosphoshikimate 1-carboxyvinyltransferase: LEUM_1164.
7. 5-O-(1-Carboxyvinyl)-3-phosphoshikimate <=> Chorismate. 5-O-(1-Carboxyvinyl)-3-phosphoshikimate <=> Chorismate + Orthophosphate (R01714, EC 4.2.3.5). Catalysed by chorismate synthase: LEUM_1165.

[C5 isoprenoid biosynthesis, mevalonate pathway (module M00095, partly present)]
1. Acetyl-CoA <=> Acetoacetyl-CoA. Reaction R00238. No gene is listed for this step.
2. Acetoacetyl-CoA + Acetyl-CoA <=> (S)-3-Hydroxy-3-methylglutaryl-CoA. (S)-3-Hydroxy-3-methylglutaryl-CoA + CoA <=> Acetyl-CoA + H2O + Acetoacetyl-CoA (R01978, EC 2.3.3.10). Catalysed by hydroxymethylglutaryl-CoA synthase: LEUM_1184.
3. (S)-3-Hydroxy-3-methylglutaryl-CoA <=> (R)-Mevalonate. Reaction R02082. No gene is listed for this step.
4. (R)-Mevalonate <=> (R)-5-Phosphomevalonate. ATP + (R)-Mevalonate <=> ADP + (R)-5-Phosphomevalonate (R02245, EC 2.7.1.36). Catalysed by mevalonate kinase: LEUM_1385.
5. (R)-5-Phosphomevalonate <=> (R)-5-Diphosphomevalonate. ATP + (R)-5-Phosphomevalonate <=> ADP + (R)-5-Diphosphomevalonate (R03245, EC 2.7.4.2). Catalysed by phosphomevalonate kinase: LEUM_1387.
6. (R)-5-Diphosphomevalonate <=> Isopentenyl diphosphate. ATP + (R)-5-Diphosphomevalonate <=> ADP + Orthophosphate + Isopentenyl diphosphate + CO2 (R01121, EC 4.1.1.33). Catalysed by diphosphomevalonate decarboxylase: LEUM_1386.
7. Isopentenyl diphosphate <=> Dimethylallyl diphosphate (R01123, EC 5.3.3.2). Catalysed by isopentenyl-diphosphate Delta-isomerase: LEUM_1388.

[Ornithine-ammonia cycle (module M00978, partly present)]
1. Ammonia <=> L-Glutamine. ATP + L-Glutamate + Ammonia <=> ADP + Orthophosphate + L-Glutamine (R00253, EC 6.3.1.2). Catalysed by glutamine synthetase: LEUM_0717.
2. L-Glutamine <=> Carbamoyl phosphate. 2 ATP + L-Glutamine + HCO3- + H2O <=> 2 ADP + Orthophosphate + L-Glutamate + Carbamoyl phosphate (R00575, EC 6.3.5.5). Catalysed by carbamoyl-phosphate synthase large subunit: LEUM_1207, LEUM_1370; carbamoyl-phosphate synthase small subunit: LEUM_1208, LEUM_1371.
3. Carbamoyl phosphate <=> L-Citrulline. Carbamoyl phosphate + L-Ornithine <=> Orthophosphate + L-Citrulline (R01398, EC 2.1.3.3). Catalysed by ornithine carbamoyltransferase: LEUM_1457.
4. L-Citrulline <=> N-(L-Arginino)succinate. ATP + L-Citrulline + L-Aspartate <=> AMP + Diphosphate + N-(L-Arginino)succinate (R01954, EC 6.3.4.5). Catalysed by argininosuccinate synthase: LEUM_1459.
5. N-(L-Arginino)succinate <=> L-Arginine. N-(L-Arginino)succinate <=> Fumarate + L-Arginine (R01086, EC 4.3.2.1). Catalysed by argininosuccinate lyase: LEUM_1458.
6. L-Arginine <=> CO2 + Ammonia. Reaction R13308. No gene is listed for this step.

[Further reactions]
* (S)-3-Hydroxy-3-methylglutaryl-CoA <=> (R)-Mevalonate. (R)-Mevalonate + CoA + 2 NAD+ <=> (S)-3-Hydroxy-3-methylglutaryl-CoA + 2 NADH + 2 H+ (R02081, EC 1.1.1.88). Catalysed by hydroxymethylglutaryl-CoA reductase: LEUM_0335.
* Uroporphyrinogen III <=> Coproporphyrinogen III. Uroporphyrinogen III <=> Coproporphyrinogen III + 4 CO2 (R03197, EC 4.1.1.37). Catalysed by uroporphyrinogen decarboxylase: LEUM_0135.
* Protoporphyrin <=> Heme. Protoporphyrin + Fe2+ <=> Heme + 2 H+ (R00310, EC 4.98.1.1). Catalysed by protoporphyrin/coproporphyrin ferrochelatase: LEUM_0412.
* Glyoxylate + L-Glutamate <=> 2-Oxoglutarate + Glycine. Glycine + 2-Oxoglutarate <=> Glyoxylate + L-Glutamate (R00372, EC 2.6.1.-). Catalysed by 2-aminoadipate transaminase: LEUM_0372.
* Glycine <=> L-Serine. 5,10-Methylenetetrahydrofolate + Glycine + H2O <=> Tetrahydrofolate + L-Serine (R00945, EC 2.1.2.1). Catalysed by glycine hydroxymethyltransferase: LEUM_0788.
* Hydroxypyruvate <=> D-Glycerate. D-Glycerate + NAD+ <=> Hydroxypyruvate + NADH + H+ (R01388, EC 1.1.1.29). Catalysed by glycerate dehydrogenase: LEUM_0970.
* Glycine <=> Ammonia. Glycine + Tetrahydrofolate + NAD+ <=> 5,10-Methylenetetrahydrofolate + Ammonia + CO2 + NADH + H+ (R01221, EC 1.4.1.27). Catalysed by dihydrolipoyl dehydrogenase: LEUM_0740.
* 2-Methoxy-6-all-trans-polyprenyl-1,4-benzoquinol <=> 5-Methoxy-2-methyl-3-(all-trans-polyprenyl)benzene-1,4-diol. S-Adenosyl-L-methionine + 2-Methoxy-6-all-trans-polyprenyl-1,4-benzoquinol <=> S-Adenosyl-L-homocysteine + 5-Methoxy-2-methyl-3-(all-trans-polyprenyl)benzene-1,4-diol (R09737, EC 2.1.1.201). Catalysed by demethylmenaquinone methyltransferase / 2-methoxy-6-polyprenyl-1,4-benzoquinol methylase: LEUM_2020.
* D-Fructose 6-phosphate <=> D-Mannose 6-phosphate. D-Mannose 6-phosphate <=> D-Fructose 6-phosphate (R00772, EC 5.3.1.8). Catalysed by mannose-6-phosphate isomerase: LEUM_1769.
* Anthraniloyl-CoA <=> 2-Methylquinolin-4-ol. Anthraniloyl-CoA + 2 Malonyl-CoA <=> 2-Methylquinolin-4-ol + 3 CO2 + 3 CoA (R12049, EC 2.3.1.-). Catalysed by acyl carrier protein: LEUM_0310, LEUM_0538.
* Indoleglycerol phosphate <=> Indole. Indoleglycerol phosphate <=> Indole + D-Glyceraldehyde 3-phosphate (R02340, EC 4.2.1.20). Catalysed by tryptophan synthase alpha chain: LEUM_1172; tryptophan synthase beta chain: LEUM_1176.
* L-Methionine <=> S-Adenosyl-L-methionine. Orthophosphate + Diphosphate + S-Adenosyl-L-methionine <=> ATP + L-Methionine + H2O (R00177, EC 2.5.1.6). Catalysed by S-adenosylmethionine synthetase: LEUM_1697.
* 2-Dehydropantoate <=> (R)-Pantoate. (R)-Pantoate + NADP+ <=> 2-Dehydropantoate + NADPH + H+ (R02472, EC 1.1.1.169). Catalysed by 2-dehydropantoate 2-reductase: LEUM_0258, LEUM_1477.
